One subsystem of AGORA2 Weissella koreensis KACC 15510, a genome-scale metabolic model of Weissella koreensis KACC 15510, version 2.01: 5 reactions and 5 genes.

1. hydroxyethylthiazole kinase, EC 2.7.1.50
   4-Methyl-5-(2-hydroxyethyl)-thiazole + ATP → 4-Methyl-5-(2-phosphoethyl)-thiazole + ADP + H+  (cytosol)
   Genes: thiM [WKK_RS02280]
   MetaNetX MNXR2946

2. thiamine-phosphate diphosphorylase, EC 2.5.1.3
   2-Methyl-4-amino-5-hydroxymethylpyrimidine diphosphate + 4-Methyl-5-(2-phosphoethyl)-thiazole + H+ → Diphosphate + Thiamin monophosphate  (cytosol)
   Genes: thiE [WKK_RS02270]
   MetaNetX MNXR55960

3. hydroxymethylpyrimidine kinase (ATP), EC 2.7.1.49
   4-Amino-5-hydroxymethyl-2-methylpyrimidine + ATP → 4-Amino-2-methyl-5-phosphomethylpyrimidine + ADP + H+  (cytosol)
   Genes: WKK_RS00355 or thiD [WKK_RS02275]
   MetaNetX MNXR2985

4. phosphomethylpyrimidine kinase, EC 2.7.4.7
   4-Amino-2-methyl-5-phosphomethylpyrimidine + ATP → 2-Methyl-4-amino-5-hydroxymethylpyrimidine diphosphate + ADP  (cytosol)
   Genes: thiD [WKK_RS02275] or WKK_RS00355
   MetaNetX MNXR69768

5. Thiamin Pyrophosphokinase (Ec 2.7.6.2)
   ATP + Thiamin → AMP + H+ + Thiamine diphosphate  (cytosol)
   Genes: WKK_RS00645
   KEGG R00619; MetaNetX MNXR104886

Subsystem: Thiamine metabolism